1163740.3 (emmamglass/PATHGENN): Fructose and mannose metabolism
Organism: Helicobacter pylori Shi112
7 reactions and 7 genes.
The model file names no subsystems; reactions are grouped by the subsystem or pathway that their identifiers have in BiGG, VMH, KEGG or MetaCyc, so a group may be only a fragment of its pathway.
Gene identifiers with a prefix, such as hhp:HPSH112_00200, appear to be sequence matches in KEGG and can belong to other species.

1. Mannose-1-Phosphate Guanylyltransferase (rxn33633_c), EC 2.7.7.13
   D-Mannose1-phosphate + GTP -> PPi + GDP-mannose  (cytosol)
   Genes: hhp:HPSH112_00200

2. GDP-D-mannose 4,6-dehydratase (rxn38114_c), EC 4.2.1.47
   GDP-mannose -> GDP-4-dehydro-D-rhamnose + H2O  (cytosol)
   Genes: hhp:HPSH112_00205

3. GDP-L-fucose synthase (rxn32399_c), EC 1.1.1.271
   NADPH + H+ + GDP-4-dehydro-D-rhamnose <-> GDP-L-fucose + NADP  (cytosol)
   Genes: hhp:HPSH112_00210

4. L-Fuculose-1-Phosphate Lactaldehyde-Lyase (rxn31851_c), EC 4.1.2.17
   L-Fuculose1-phosphate <-> L-Lactaldehyde + Glycerone-phosphate  (cytosol)
   Genes: hhp:HPSH112_00545

5. D-Fructose 1-phosphate D-glyceraldehyde-3-phosphate-lyase (rxn38459_c), EC 4.1.2.13
   D-fructose-1-phosphate <-> D-Glyceraldehyde + Glycerone-phosphate  (cytosol)
   Genes: hhp:HPSH112_00860

6. D-Mannose 6-phosphate 1,6-phosphomutase (rxn32754_c), EC 5.4.2.8
   D-Mannose1-phosphate <-> D-mannose-6-phosphate  (cytosol)
   Genes: hhp:HPSH112_06380

7. D-Allose-6-Phosphate Aldose-Ketose-Isomerase (rxn08113_c), EC 5.3.1.-
   D-Allose 6-phosphate <-> Allulose 6-phosphate  (cytosol)
   Genes: hhp:HPSH112_04160

Genes: hhp:HPSH112_00205, hhp:HPSH112_00200, hhp:HPSH112_00545, hhp:HPSH112_00210, hhp:HPSH112_06380, hhp:HPSH112_00860, hhp:HPSH112_04160